Murein Biosynthesis in an organism or community that the file does not name
Subsystem of SRR9205701.asm1 (Gibbons-Lab/2021_microbiome_course_data), a genome-scale metabolic model of an organism or community that the file does not name. It holds 8 reactions and 5 genes.
The model file names no subsystems; reactions are grouped by the subsystem or pathway that their identifiers have in BiGG, VMH, KEGG or MetaCyc, so a group may be only a fragment of its pathway.

- 2 Undecaprenyl-diphospho-N-acetylmuramoyl-(N-acetylglucosamine)-L-ala-D-glu-meso-2,6-diaminopimeloyl-D-ala-D-ala [cytosol] => 2 H+ [cytosol] + Two linked disacharide pentapeptide murein units (uncrosslinked, middle of chain) [periplasm] + 2 Undecaprenyl diphosphate [cytosol]. Murein polymerizing transglycosylase, encoded by k141_11_23 or k141_21_215 or k141_44_72 or (k141_11_23 and k141_21_215) or (k141_21_215 and k141_44_72).
- Two linked disacharide pentapeptide murein units (uncrosslinked, middle of chain) => D-Alanine + Two disacharide linked murein units, pentapeptide crosslinked tetrapeptide (A2pm->D-ala) (middle of chain) in the periplasm. Murein crosslinking transpeptidase 1A:(A2pm->D-ala) (periplasm), encoded by k141_21_216 or k141_28_81 or k141_44_72 or (k141_28_81 and k141_44_72).
- H2O + Two disacharide linked murein units, pentapeptide crosslinked tetrapeptide (A2pm->D-ala) (middle of chain) => D-Alanyl-D-alanine + Two disacharide linked murein units, tripeptide crosslinked tetrapeptide (A2pm->D-ala) (middle of chain) in the periplasm. Murein L,D-carboxypeptidase (murein5px4p) (periplasm) (EC 3.4.17.13), no gene assigned.
- Two linked disacharide pentapeptide murein units (uncrosslinked, middle of chain) => D-Alanyl-D-alanine + Two disacharide linked murein units, pentapeptide corsslinked tripeptide (A2pm->A2pm) (middle of chain) in the periplasm. Murein crosslinking transpeptidase 1B:(A2pm->A2pm) (periplasm), encoded by k141_21_216 or k141_28_81 or k141_44_72.
- H2O + Two disacharide linked murein units, pentapeptide corsslinked tripeptide (A2pm->A2pm) (middle of chain) => D-Alanyl-D-alanine + Two disacharide linked murein units, tripeptide crosslinked tripeptide (A2pm->A2pm) (middle of chain) in the periplasm. Murein L,D-carboxypeptidase (murein5px3p) (periplasm) (EC 3.4.17.13), no gene assigned.
- Two linked disacharide pentapeptide murein units (uncrosslinked, middle of chain) [periplasm] + Undecaprenyl-diphospho-N-acetylmuramoyl-(N-acetylglucosamine)-L-ala-D-glu-meso-2,6-diaminopimeloyl-D-ala-D-ala [cytosol] => H+ [cytosol] + Three linked disacharide pentapeptide murein units (uncrosslinked, middle of chain) [periplasm] + Undecaprenyl diphosphate [cytosol]. Murein polymerizing transglycosylase 2 (three linked units), encoded by k141_11_23 or k141_21_215 or k141_44_72 or (k141_11_23 and k141_21_215) or (k141_21_215 and k141_44_72).
- Three linked disacharide pentapeptide murein units (uncrosslinked, middle of chain) => 2 D-Alanine + Three disacharide linked murein units (pentapeptide crosslinked tetrapeptide (A2pm->D-ala) tetrapeptide corsslinked tetrapeptide (A2pm->D-ala)) (middle of chain) in the periplasm. Murein crosslinking transpeptidase 1A:(A2pm->D-ala) (periplasm), encoded by k141_21_216 or k141_28_81 or k141_44_72 or (k141_28_81 and k141_44_72).
- H2O + Three disacharide linked murein units (pentapeptide crosslinked tetrapeptide (A2pm->D-ala) tetrapeptide corsslinked tetrapeptide (A2pm->D-ala)) (middle of chain) => D-Alanine + Three disacharide linked murein units (tetrapeptide crosslinked tetrapeptide (A2pm->D-ala) & tetrapeptide corsslinked tetrapeptide (A2pm->D-ala)) (middle of chain) in the periplasm. Murein D,D-carboxypeptidase (murein5px4px4p) (periplasm) (EC 3.4.16.4), no gene assigned.

Genes: k141_21_216, k141_28_81, k141_44_72, k141_11_23, k141_21_215